A KEGG organism pathway
Organism: Coccidioides posadasii (Eukaryotes > Fungi > Ascomycetes > Eurotiomycetes) (part 3 of 3)
Projected from a reference pathway through KEGG orthologs, so not all of it need apply to this organism.

## Further reactions
L-Glutamate 5-semialdehyde <=> L-Glutamyl 5-phosphate. L-Glutamate 5-semialdehyde + Orthophosphate + NADP+ <=> L-Glutamyl 5-phosphate + NADPH + H+ (R03313, EC 1.2.1.41). Catalysed by glutamate-5-semialdehyde dehydrogenase: D8B26_003657 (9693652), CPC735_001910.
N-Acetyl-L-glutamate 5-semialdehyde <=> N-Acetyl-L-glutamate 5-phosphate. N-Acetyl-L-glutamate 5-semialdehyde + Orthophosphate + NADP+ <=> N-Acetyl-L-glutamate 5-phosphate + NADPH + H+ (R03443, EC 1.2.1.38). Catalysed by N-acetyl-gamma-glutamyl-phosphate reductase / acetylglutamate kinase: ARG6, CPC735_012140.
L-Ornithine <=> Putrescine. L-Ornithine <=> Putrescine + CO2 (R00670, EC 4.1.1.17). Catalysed by ornithine decarboxylase: D8B26_007935 (9692924), SPE1 (9696086), CPC735_019120, CPC735_063190.
N-Methylputrescine <=> 1-Methylpyrrolinium. N-Methylputrescine + Oxygen + H+ <=> 1-Methylpyrrolinium + Hydrogen peroxide + Ammonia (R04027, EC 1.4.3.21). Catalysed by primary-amine oxidase: D8B26_001536, D8B26_005087, D8B26_003276, CAO1, D8B26_005949, CPC735_005320, CPC735_026690, CPC735_032690, CPC735_048000, CPC735_059480.
S-Adenosylmethioninamine + Putrescine <=> Spermidine. S-Adenosylmethioninamine + Putrescine <=> 5'-Methylthioadenosine + Spermidine (R01920, EC 2.5.1.16). Catalysed by spermidine synthase: SPE3 (9694714), CPC735_024100.
sn-Glycerol 3-phosphate <=> Glycerone phosphate. sn-Glycerol 3-phosphate + NAD+ <=> Glycerone phosphate + NADH + H+ (R00842, EC 1.1.1.8). Catalysed by glycerol-3-phosphate dehydrogenase (NAD+): GPD1 (9697481), CPC735_011590.
sn-Glycerol 3-phosphate <=> Glycerone phosphate. sn-Glycerol 3-phosphate + FAD <=> Glycerone phosphate + FADH2 (R00848, EC 1.1.5.3). Catalysed by glycerol-3-phosphate dehydrogenase: GUT2 (9695833), CPC735_035290.
sn-Glycerol 3-phosphate <=> 1-Acyl-sn-glycerol 3-phosphate. sn-Glycerol 3-phosphate + Acyl-CoA <=> 1-Acyl-sn-glycerol 3-phosphate + CoA (R00851, EC 2.3.1.15). Catalysed by glycerol-3-phosphate O-acyltransferase / dihydroxyacetone phosphate acyltransferase: D8B26_001654 (9691148), D8B26_003075 (9694166), CPC735_007100, CPC735_049030.
D-Ribulose 5-phosphate <=> D-Xylulose 5-phosphate (R01529, EC 5.1.3.1). Catalysed by ribulose-phosphate 3-epimerase: RPE1 (9691262), CPC735_050170.
4-Hydroxy-3-polyprenylbenzoate <=> 3,4-Dihydroxy-5-polyprenylbenzoate. 4-Hydroxy-3-polyprenylbenzoate + 2 Reduced [2Fe-2S] ferredoxin + Oxygen + 2 H+ <=> 3,4-Dihydroxy-5-polyprenylbenzoate + 2 Oxidized [2Fe-2S] ferredoxin + H2O (R08770, EC 1.14.15.45). Catalysed by 4-hydroxy-3-polyprenylbenzoate 5-hydroxylase / 2-methoxy-6-polyprenylphenol 4-hydroxylase: COQ6 (9691877), CPC735_056320.
3,4-Dihydroxy-5-polyprenylbenzoate <=> 3-Methoxy-4-hydroxy-5-polyprenylbenzoate. 3,4-Dihydroxy-5-polyprenylbenzoate + S-Adenosyl-L-methionine <=> 3-Methoxy-4-hydroxy-5-polyprenylbenzoate + S-Adenosyl-L-homocysteine (R08771, EC 2.1.1.114). Catalysed by polyprenyldihydroxybenzoate methyltransferase / 3-demethylubiquinol 3-O-methyltransferase: COQ3 (9691915), CPC735_056700.
3-Methoxy-4-hydroxy-5-polyprenylbenzoate <=> 2-Polyprenyl-6-methoxyphenol. 3-Methoxy-4-hydroxy-5-polyprenylbenzoate <=> 2-Polyprenyl-6-methoxyphenol + CO2 (R08772, EC 4.1.1.130). Catalysed by 4-hydroxy-3-methoxy-5-polyprenylbenzoate decarboxylase: COQ4 (9692024), CPC735_057790.
2-Polyprenyl-6-methoxyphenol <=> 2-Polyprenyl-6-methoxy-1,4-benzoquinone. 2-Polyprenyl-6-methoxyphenol + Oxygen <=> 2-Polyprenyl-6-methoxy-1,4-benzoquinone + H2O (R08773, EC 1.14.13.-). Catalysed by 4-hydroxy-3-polyprenylbenzoate 5-hydroxylase / 2-methoxy-6-polyprenylphenol 4-hydroxylase: COQ6, CPC735_056320.
2-Polyprenyl-6-methoxy-1,4-benzoquinone <=> 2-Polyprenyl-3-methyl-6-methoxy-1,4-benzoquinone. 2-Polyprenyl-6-methoxy-1,4-benzoquinone + S-Adenosyl-L-methionine <=> 2-Polyprenyl-3-methyl-6-methoxy-1,4-benzoquinone + S-Adenosyl-L-homocysteine (R08774). Catalysed by 2-methoxy-6-polyprenyl-1,4-benzoquinol methylase: COQ5, CPC735_050650.
2-Polyprenyl-3-methyl-6-methoxy-1,4-benzoquinone <=> 2-Polyprenyl-3-methyl-5-hydroxy-6-methoxy-1,4-benzoquinone. 2-Polyprenyl-3-methyl-6-methoxy-1,4-benzoquinone + Reduced acceptor + Oxygen <=> 2-Polyprenyl-3-methyl-5-hydroxy-6-methoxy-1,4-benzoquinone + Acceptor + H2O (R08775, EC 1.14.13.-). Catalysed by 3-demethoxyubiquinol 3-hydroxylase: CPC735_067170.
2-Polyprenyl-3-methyl-5-hydroxy-6-methoxy-1,4-benzoquinone <=> Ubiquinone. 2-Polyprenyl-3-methyl-5-hydroxy-6-methoxy-1,4-benzoquinone + S-Adenosyl-L-methionine <=> Ubiquinone + S-Adenosyl-L-homocysteine (R08781, EC 2.1.1.64). Catalysed by polyprenyldihydroxybenzoate methyltransferase / 3-demethylubiquinol 3-O-methyltransferase: COQ3, CPC735_056700.
2-Polyprenyl-3-methyl-6-methoxy-1,4-benzoquinone <=> 2-Polyprenyl-3-methyl-5-hydroxy-6-methoxy-1,4-benzoquinone. 2-Polyprenyl-3-methyl-6-methoxy-1,4-benzoquinone + NADH + Oxygen <=> 2-Polyprenyl-3-methyl-5-hydroxy-6-methoxy-1,4-benzoquinone + NAD+ + H2O (R13408, EC 1.14.13.253). Catalysed by 3-demethoxyubiquinone 3-hydroxylase (NADH): D8B26_000066 (9693245).
D-Fructose 6-phosphate <=> D-Fructose 1,6-bisphosphate. ATP + D-Fructose 6-phosphate <=> ADP + D-Fructose 1,6-bisphosphate (R00756, EC 2.7.1.11). Catalysed by 6-phosphofructokinase 1: PFK1 (9696160), CPC735_063930.
D-Fructose 1,6-bisphosphate <=> Glycerone phosphate + D-Glyceraldehyde 3-phosphate (R01068, EC 4.1.2.13). Catalysed by fructose-bisphosphate aldolase, class II: FBA1_1 (9694080), D8B26_002729 (9694729), CPC735_006240, CPC735_024250.
D-Glyceraldehyde 3-phosphate <=> Glycerone phosphate (R01015, EC 5.3.1.1). Catalysed by triosephosphate isomerase (TIM): D8B26_004252 (9690579), TPI1 (9692755), CPC735_017410, CPC735_019930.
D-Glyceraldehyde 3-phosphate <=> 3-Phospho-D-glyceroyl phosphate. D-Glyceraldehyde 3-phosphate + Orthophosphate + NAD+ <=> 3-Phospho-D-glyceroyl phosphate + NADH + H+ (R01061, EC 1.2.1.12). Catalysed by glyceraldehyde 3-phosphate dehydrogenase (phosphorylating): D8B26_006346 (9695210), CPC735_029060.
D-Glyceraldehyde 3-phosphate + D-Fructose 6-phosphate <=> D-Erythrose 4-phosphate + D-Xylulose 5-phosphate. D-Fructose 6-phosphate + D-Glyceraldehyde 3-phosphate <=> D-Erythrose 4-phosphate + D-Xylulose 5-phosphate (R01067, EC 2.2.1.1). Catalysed by transketolase: TKL1 (9694713), CPC735_024090.
D-Glyceraldehyde 3-phosphate + Sedoheptulose 7-phosphate <=> D-Xylulose 5-phosphate + D-Ribose 5-phosphate. Sedoheptulose 7-phosphate + D-Glyceraldehyde 3-phosphate <=> D-Ribose 5-phosphate + D-Xylulose 5-phosphate (R01641, EC 2.2.1.1). Catalysed by transketolase: TKL1, CPC735_024090.
D-Ribose 5-phosphate <=> 5-Phospho-alpha-D-ribose 1-diphosphate. ATP + D-Ribose 5-phosphate <=> AMP + 5-Phospho-alpha-D-ribose 1-diphosphate (R01049, EC 2.7.6.1). Catalysed by ribose-phosphate pyrophosphokinase: D8B26_001718 (9691205), D8B26_000179 (9693141), PRS5 (9694194), CPC735_007390, CPC735_049600, CPC735_066130.
D-Ribose 5-phosphate <=> D-Ribulose 5-phosphate (R01056, EC 5.3.1.6). Catalysed by ribose 5-phosphate isomerase A: RKI1 (9694680), CPC735_023760; ribose 5-phosphate isomerase B: D8B26_004251 (9690578), CPC735_019920.
D-Glyceraldehyde 3-phosphate + Sedoheptulose 7-phosphate <=> D-Erythrose 4-phosphate + D-Fructose 6-phosphate. Sedoheptulose 7-phosphate + D-Glyceraldehyde 3-phosphate <=> D-Erythrose 4-phosphate + D-Fructose 6-phosphate (R08575, EC 2.2.1.2). Catalysed by transaldolase: TAL1 (9695430), CPC735_031260.
D-Fructose 6-phosphate <=> D-Fructose 1,6-bisphosphate. D-Fructose 1,6-bisphosphate + H2O <=> D-Fructose 6-phosphate + Orthophosphate (R00762, EC 3.1.3.11). Catalysed by fructose-1,6-bisphosphatase I: FBP1 (9691155), CPC735_049100.
L-2-Aminoadipate <=> 2-Oxoadipate. L-2-Aminoadipate + 2-Oxoglutarate <=> 2-Oxoadipate + L-Glutamate (R01939, EC 2.6.1.39). Catalysed by aromatic amino acid aminotransferase I / 2-aminoadipate transaminase: ARO8_1, CPC735_071790.
2-Oxoadipate <=> Glutaryl-CoA. 2-Oxoadipate + CoA + NAD+ <=> Glutaryl-CoA + CO2 + NADH + H+ (R01933, EC 1.2.1.-). Catalysed by dihydrolipoyl dehydrogenase: LPD1, CPC735_066840; 2-oxoglutarate dehydrogenase E2 component (dihydrolipoamide succinyltransferase): KGD2, CPC735_038230.
Glutaryl-CoA <=> Crotonoyl-CoA. Glutaryl-CoA + Electron-transferring flavoprotein <=> Crotonoyl-CoA + Reduced electron-transferring flavoprotein + CO2 (R02488, EC 1.3.8.6). Catalysed by glutaryl-CoA dehydrogenase: D8B26_005335 (9691972), CPC735_057270.
L-2-Aminoadipate <=> L-2-Aminoadipate adenylate. L-2-Aminoadipate + ATP <=> L-2-Aminoadipate adenylate + Diphosphate (R03098, EC 1.2.1.95). Catalysed by L-2-aminoadipate reductase: LYS2 (9691197), CPC735_049520.
L-2-Aminoadipate adenylate <=> alpha-Aminoadipoyl-S-acyl enzyme. L-2-Aminoadipate adenylate + Holo-Lys2 <=> alpha-Aminoadipoyl-S-acyl enzyme + AMP (R04863, EC 1.2.1.95). Catalysed by L-2-aminoadipate reductase: LYS2, CPC735_049520.
alpha-Aminoadipoyl-S-acyl enzyme <=> L-2-Aminoadipate 6-semialdehyde. alpha-Aminoadipoyl-S-acyl enzyme + NADPH + H+ <=> L-2-Aminoadipate 6-semialdehyde + Holo-Lys2 + NADP+ (R04390, EC 1.2.1.95). Catalysed by L-2-aminoadipate reductase: LYS2, CPC735_049520.
N6-(L-1,3-Dicarboxypropyl)-L-lysine <=> L-Lysine. N6-(L-1,3-Dicarboxypropyl)-L-lysine + NAD+ + H2O <=> L-Lysine + 2-Oxoglutarate + NADH + H+ (R00715, EC 1.5.1.7). Catalysed by saccharopine dehydrogenase (NAD+, L-lysine forming): LYS1_1 (9692265), CPC735_060200.
L-2-Aminoadipate 6-semialdehyde <=> N6-(L-1,3-Dicarboxypropyl)-L-lysine. N6-(L-1,3-Dicarboxypropyl)-L-lysine + NADP+ + H2O <=> L-Glutamate + L-2-Aminoadipate 6-semialdehyde + NADPH + H+ (R02315, EC 1.5.1.10). Catalysed by saccharopine dehydrogenase (NADP+, L-glutamate forming): LYS3 (9691150), CPC735_049050.
Cephalosporin C <=> (7R)-7-(5-Carboxy-5-oxopentanoyl)aminocephalosporinate. Cephalosporin C + H2O + Oxygen <=> (7R)-7-(5-Carboxy-5-oxopentanoyl)aminocephalosporinate + Ammonia + Hydrogen peroxide (R07400, EC 1.4.3.3). Catalysed by D-amino-acid oxidase: D8B26_007527 (9692564), D8B26_004657 (9695967), CPC735_015460, CPC735_062000.
S-Adenosyl-L-methionine <=> S-Adenosylmethioninamine. S-Adenosyl-L-methionine + H+ <=> S-Adenosylmethioninamine + CO2 (R00178, EC 4.1.1.50). Catalysed by S-adenosylmethionine decarboxylase: SPE2 (9695349), CPC735_030450.
L-Arginine <=> Urea + L-Ornithine. L-Arginine + H2O <=> L-Ornithine + Urea (R00551, EC 3.5.3.1). Catalysed by arginase: CAR1 (9694054), CPC735_005980.
Prephenate <=> 3-(4-Hydroxyphenyl)pyruvate. Prephenate + NADP+ <=> 3-(4-Hydroxyphenyl)pyruvate + CO2 + NADPH + H+ (R01730, EC 1.3.1.13). Catalysed by prephenate dehydrogenase (NADP+): TYR1 (9697338), CPC735_073810.
Isocitrate <=> 2-Oxoglutarate. Isocitrate + NAD+ <=> 2-Oxoglutarate + CO2 + NADH + H+ (R00709, EC 1.1.1.41). Catalysed by isocitrate dehydrogenase (NAD+): IDH1 (9692371), IDH2 (9695548), CPC735_000710, CPC735_032440.
Isocitrate <=> Oxalosuccinate. Isocitrate + NADP+ <=> Oxalosuccinate + NADPH + H+ (R01899, EC 1.1.1.42). Catalysed by isocitrate dehydrogenase: IDP1 (9693469), CPC735_042850.
Oxalosuccinate <=> 2-Oxoglutarate. Oxalosuccinate <=> 2-Oxoglutarate + CO2 (R00268, EC 1.1.1.42). Catalysed by isocitrate dehydrogenase: IDP1, CPC735_042850.
(S)-Malate <=> Fumarate. (S)-Malate <=> Fumarate + H2O (R01082, EC 4.2.1.2). Catalysed by fumarate hydratase, class II: FUM1 (9694792), CPC735_024880.
D-Glucose 1-phosphate <=> ADP-glucose. ADP-glucose + H2O <=> AMP + D-Glucose 1-phosphate (R00951, EC 3.6.1.21). Catalysed by ADP-sugar diphosphatase: D8B26_005761 (9694854), CPC735_025500.
D-Glucose 1-phosphate <=> alpha-D-Glucose 6-phosphate (R00959, EC 5.4.2.2). Catalysed by phosphoglucomutase: PGM3 (9693177), PGM2 (9694091), CPC735_006350, CPC735_066490.
alpha-D-Glucose 6-phosphate <=> beta-D-Glucose 6-phosphate (R02739, EC 5.1.3.15, 5.3.1.9). Catalysed by glucose-6-phosphate 1-epimerase: D8B26_004527 (9690561), CPC735_022450; glucose-6-phosphate isomerase: PGI1 (9693349), CPC735_041650.
beta-D-Glucose 6-phosphate <=> D-Glucono-1,5-lactone 6-phosphate. beta-D-Glucose 6-phosphate + NADP+ <=> D-Glucono-1,5-lactone 6-phosphate + NADPH + H+ (R02736, EC 1.1.1.363, 1.1.1.49). Catalysed by glucose-6-phosphate 1-dehydrogenase: ZWF1 (9693477), CPC735_042930.
D-Glucono-1,5-lactone 6-phosphate <=> 6-Phospho-D-gluconate. D-Glucono-1,5-lactone 6-phosphate + H2O <=> 6-Phospho-D-gluconate (R02035, EC 3.1.1.31). Catalysed by 6-phosphogluconolactonase: SOL1 (9696970), CPC735_070130.
6-Phospho-D-gluconate <=> D-Ribulose 5-phosphate. 6-Phospho-D-gluconate + NADP+ <=> D-Ribulose 5-phosphate + CO2 + NADPH + H+ (R01528, EC 1.1.1.44). Catalysed by 6-phosphogluconate dehydrogenase: GND1 (9691474), CPC735_052290.
6-Phospho-D-gluconate <=> D-Ribulose 5-phosphate. 6-Phospho-D-gluconate + NAD+ <=> D-Ribulose 5-phosphate + CO2 + NADH + H+ (R10221, EC 1.1.1.343). Catalysed by 6-phosphogluconate dehydrogenase: GND1, CPC735_052290.
beta-D-Glucose 6-phosphate <=> D-Glucono-1,5-lactone 6-phosphate. beta-D-Glucose 6-phosphate + NAD+ <=> D-Glucono-1,5-lactone 6-phosphate + NADH + H+ (R10907, EC 1.1.1.363). Catalysed by glucose-6-phosphate 1-dehydrogenase: ZWF1, CPC735_042930.
alpha-D-Glucose 6-phosphate <=> beta-D-Fructose 6-phosphate (R02740, EC 5.3.1.9). Catalysed by glucose-6-phosphate isomerase: PGI1, CPC735_041650.
alpha-D-Glucose 6-phosphate <=> D-Fructose 6-phosphate (R13199, EC 5.3.1.9). Catalysed by glucose-6-phosphate isomerase: PGI1, CPC735_041650.
D-Glucose 1-phosphate <=> D-Glucose 6-phosphate (R08639, EC 5.4.2.2). Catalysed by phosphoglucomutase: PGM3, PGM2, CPC735_006350, CPC735_066490.
D-Glucose 6-phosphate <=> D-Glucose. ATP + D-Glucose <=> ADP + D-Glucose 6-phosphate (R00299, EC 2.7.1.1). Catalysed by hexokinase: D8B26_003767 (90965050), HXK1 (9691601), GLK1 (9694770), CPC735_024660, CPC735_053560, CPC735_073400.
D-Glucono-1,5-lactone <=> D-Gluconic acid. D-Glucono-1,5-lactone + H2O <=> D-Gluconic acid (R01519, EC 3.1.1.17). Catalysed by gluconolactonase: D8B26_006504 (9695071), CPC735_027670.
D-Gluconic acid <=> 6-Phospho-D-gluconate. ATP + D-Gluconic acid <=> ADP + 6-Phospho-D-gluconate (R01737, EC 2.7.1.12). Catalysed by gluconokinase: D8B26_001584 (9691088), CPC735_048430.
D-Glucose 6-phosphate <=> D-Fructose 6-phosphate (R00771, EC 5.3.1.9). Catalysed by glucose-6-phosphate isomerase: PGI1, CPC735_041650.
D-Glucose 6-phosphate <=> 1D-myo-Inositol 3-phosphate (R07324, EC 5.5.1.4). Catalysed by myo-inositol-1-phosphate synthase: INO1 (9692213), CPC735_059680.
1D-myo-Inositol 3-phosphate <=> myo-Inositol. 1D-myo-Inositol 3-phosphate + H2O <=> myo-Inositol + Orthophosphate (R01187, EC 3.1.3.25). Catalysed by myo-inositol-1(or 4)-monophosphatase: D8B26_004600 (9695919), CPC735_061520.
Starch <=> D-Glucose 1-phosphate. Starch + Orthophosphate <=> Amylose + D-Glucose 1-phosphate (R02111, EC 2.4.1.1). Catalysed by glycogen phosphorylase: GPH1 (9694820), CPC735_025160; glycogen debranching enzyme: D8B26_007081 (9697479), CPC735_011570.
Starch <=> Maltose + Dextrin. Starch <=> Dextrin + Maltose (R02112, EC 3.2.1.1). Catalysed by alpha-amylase: D8B26_005615 (9694465), D8B26_003879 (9697198), CPC735_010140, CPC735_072410.
Maltodextrin <=> Maltose. Maltodextrin + H2O <=> Maltose (R11262, EC 3.2.1.1). Catalysed by alpha-amylase: D8B26_005615, D8B26_003879, CPC735_010140, CPC735_072410.
alpha,alpha-Trehalose <=> D-Glucose. alpha,alpha-Trehalose + H2O <=> 2 D-Glucose (R00010, EC 3.2.1.28). Catalysed by alpha,alpha-trehalase: NTH1 (9690787), CPC735_045420; alpha,alpha-trehalase: D8B26_004580 (9695901).
L-Homoserine <=> O-Succinyl-L-homoserine. Succinyl-CoA + L-Homoserine <=> CoA + O-Succinyl-L-homoserine (R01777, EC 2.3.1.46). Catalysed by homoserine O-acetyltransferase/O-succinyltransferase: MET2 (9694944), CPC735_026400.
O-Succinyl-L-homoserine <=> Succinate + L-Cystathionine. O-Succinyl-L-homoserine + L-Cysteine <=> L-Cystathionine + Succinate (R03260, EC 2.5.1.48). Catalysed by cystathionine gamma-synthase: D8B26_001180 (9690728), D8B26_002755 (9694444), CPC735_009930, CPC735_044800.
Succinate <=> Succinyl-CoA. GTP + Succinate + CoA <=> GDP + Orthophosphate + Succinyl-CoA (R00432, EC 6.2.1.4). Catalysed by succinyl-CoA synthetase alpha subunit: TCA8 (9694920), D8B26_005903 (9695612), CPC735_026160, CPC735_033080; succinyl-CoA synthetase beta subunit: TCA9 (9695972), CPC735_062050.
Succinate <=> Succinyl-CoA. ITP + Succinate + CoA <=> IDP + Orthophosphate + Succinyl-CoA (R00727, EC 6.2.1.4). Catalysed by succinyl-CoA synthetase alpha subunit: TCA8, D8B26_005903, CPC735_026160, CPC735_033080; succinyl-CoA synthetase beta subunit: TCA9, CPC735_062050.
Succinate <=> Fumarate. Quinone + Succinate <=> Hydroquinone + Fumarate (R02164, EC 1.3.5.1). Catalysed by succinate dehydrogenase (ubiquinone) flavoprotein subunit: SDH1_2 (9695380), SDH1_1 (9696360), CPC735_030760, CPC735_039850; succinate dehydrogenase (ubiquinone) iron-sulfur subunit: SDH2 (9694728), CPC735_024240; succinate dehydrogenase (ubiquinone) cytochrome b560 subunit: D8B26_002785 (90964934), D8B26_006154 (9695383), CPC735_030790; succinate dehydrogenase (ubiquinone) membrane anchor subunit: SDH4 (9694473), CPC735_010220.
L-Threonine <=> Glycine. L-Threonine <=> Glycine + Acetaldehyde (R00751, EC 4.1.2.48). Catalysed by threonine aldolase: D8B26_001756 (9691243), D8B26_003863 (9697213), CPC735_049980, CPC735_072560.
L-Threonine <=> 2-Oxobutanoate. L-Threonine <=> 2-Oxobutanoate + Ammonia (R00996, EC 4.3.1.19). Catalysed by threonine dehydratase: D8B26_000021, D8B26_004812, CPC735_063370, CPC735_067580; L-serine/L-threonine ammonia-lyase: D8B26_007971, CPC735_019430.
Fe-coproporphyrin III <=> Coproporphyrin III. Fe-coproporphyrin III + 2 H+ <=> Coproporphyrin III + Fe2+ (R11329, EC 4.99.1.9). Catalysed by protoporphyrin/coproporphyrin ferrochelatase: HEM15, CPC735_027020.
Aminofructose 6-phosphate <=> Iminoerythrose 4-phosphate. Aminofructose 6-phosphate + D-Ribose 5-phosphate <=> Iminoerythrose 4-phosphate + Sedoheptulose 7-phosphate (R06590, EC 2.2.1.1). Catalysed by transketolase: TKL1, CPC735_024090.
Cadaverine <=> 5-Aminopentanal. Cadaverine + H2O + Oxygen <=> 5-Aminopentanal + Ammonia + Hydrogen peroxide (R06740, EC 1.4.3.21). Catalysed by primary-amine oxidase: D8B26_001536, D8B26_005087, D8B26_003276, CAO1, D8B26_005949, CPC735_005320, CPC735_026690, CPC735_032690, CPC735_048000, CPC735_059480.
AMP <=> ADP. ADP + H2O <=> AMP + Orthophosphate (R00122, EC 3.6.1.5). Catalysed by Golgi apyrase: CPC735_055920.
AMP <=> ADP. ATP + AMP <=> 2 ADP (R00127, EC 2.7.4.3). Catalysed by adenylate kinase: ADK1 (9696728), CPC735_037940; adenylate kinase: FAP7 (9695174), CPC735_028700.
AMP <=> IMP. AMP + H2O <=> IMP + Ammonia (R00181, EC 3.5.4.6). Catalysed by AMP deaminase: AMD1 (9696322), CPC735_039470.
IMP <=> 1-(5'-Phosphoribosyl)-5-formamido-4-imidazolecarboxamide. IMP + H2O <=> 1-(5'-Phosphoribosyl)-5-formamido-4-imidazolecarboxamide (R01127, EC 3.5.4.10). Catalysed by phosphoribosylaminoimidazolecarboxamide formyltransferase / IMP cyclohydrolase: ADE17 (9692929), CPC735_019170.
IMP <=> Xanthosine 5'-phosphate. IMP + NAD+ + H2O <=> Xanthosine 5'-phosphate + NADH + H+ (R01130, EC 1.1.1.205). Catalysed by IMP dehydrogenase: D8B26_003839 (9697231), CPC735_072740.
Xanthosine <=> Xanthine. Xanthosine + Orthophosphate <=> Xanthine + alpha-D-Ribose 1-phosphate (R02297, EC 2.4.2.1). Catalysed by purine-nucleoside phosphorylase: D8B26_000803 (9696697), CPC735_037630.
AMP <=> ADP. Nucleoside triphosphate + AMP <=> NDP + ADP (R00333, EC 2.7.4.10). Catalysed by nucleoside-triphosphate--adenylate kinase: D8B26_004027 (9696992), CPC735_070350.
L-Asparagine <=> L-Aspartate. L-Asparagine + H2O <=> L-Aspartate + Ammonia (R00485, EC 3.5.1.1). Catalysed by L-asparaginase: D8B26_001993 (9691453), CPC735_052080.
Sulfate <=> Adenylyl sulfate. ATP + Sulfate <=> Diphosphate + Adenylyl sulfate (R00529, EC 2.7.7.4). Catalysed by sulfate adenylyltransferase: MET3 (9692009), CPC735_057640.
L-Asparagine <=> L-Aspartate. ATP + L-Aspartate + L-Glutamine + H2O <=> AMP + Diphosphate + L-Asparagine + L-Glutamate (R00578, EC 6.3.5.4). Catalysed by asparagine synthase (glutamine-hydrolysing): ASN1 (9693748), CPC735_002890.
N-Acetylornithine <=> L-Ornithine. N-Acetylornithine + H2O <=> Acetate + L-Ornithine (R00669, EC 3.5.1.16). Catalysed by acetylornithine deacetylase: D8B26_006965 (9692345), CPC735_001200.
Ethanol <=> Acetaldehyde. Ethanol + NADP+ <=> Acetaldehyde + NADPH + H+ (R00746, EC 1.1.1.2). Catalysed by alcohol dehydrogenase (NADP+): D8B26_004150 (9693376), D8B26_007314 (9697672), CPC735_013500, CPC735_041920.
Ethanol <=> Acetaldehyde. Ethanol + NAD+ <=> Acetaldehyde + NADH + H+ (R00754, EC 1.1.1.1). Catalysed by S-(hydroxymethyl)glutathione dehydrogenase / alcohol dehydrogenase: FLD1 (9692205), CPC735_059600; alcohol dehydrogenase, propanol-preferring: D8B26_008295 (9693592), ADH1 (9694928), D8B26_005515 (9697396), CPC735_000030, CPC735_026240, CPC735_044080.
5-Phosphoribosylamine <=> 5-Phospho-alpha-D-ribose 1-diphosphate. 5-Phosphoribosylamine + Diphosphate + L-Glutamate <=> L-Glutamine + 5-Phospho-alpha-D-ribose 1-diphosphate + H2O (R01072, EC 2.4.2.14). Catalysed by amidophosphoribosyltransferase: ADE4 (9697575), CPC735_012530.
L-Leucine <=> 4-Methyl-2-oxopentanoate. L-Leucine + 2-Oxoglutarate <=> 4-Methyl-2-oxopentanoate + L-Glutamate (R01090, EC 2.6.1.42). Catalysed by branched-chain amino acid aminotransferase: BAT1, D8B26_007033, CPC735_002250, CPC735_011210.
Butanoyl-CoA <=> Crotonoyl-CoA. Butanoyl-CoA + FAD <=> FADH2 + Crotonoyl-CoA (R01175, EC 1.3.3.6, 1.3.8.7). Catalysed by acyl-CoA oxidase: D8B26_001348, D8B26_001350, POX1, CPC735_034340, CPC735_046330, CPC735_046340; acyl-CoA dehydrogenase: D8B26_005824 (9694909), D8B26_000627 (9696541), CPC735_026050, CPC735_036070; short-chain 2-methylacyl-CoA dehydrogenase: D8B26_002845 (9694367), CPC735_009150.
alpha-D-Glucose <=> beta-D-Glucose (R01602, EC 5.1.3.3). Catalysed by aldose 1-epimerase: D8B26_001217 (9690757), D8B26_003030 (9694208), CPC735_007530, CPC735_045120.
beta-D-Glucose <=> beta-D-Glucose 6-phosphate. ATP + beta-D-Glucose <=> ADP + beta-D-Glucose 6-phosphate (R01600, EC 2.7.1.1). Catalysed by hexokinase: D8B26_003767, HXK1, GLK1, CPC735_024660, CPC735_053560, CPC735_073400.
Apo-[acyl-carrier protein] <=> Acyl-carrier protein. CoA + Apo-[acyl-carrier protein] <=> Adenosine 3',5'-bisphosphate + Acyl-carrier protein (R01625, EC 2.7.8.7). Catalysed by holo-[acyl-carrier protein] synthase: D8B26_004738 (9696037), CPC735_062700.
alpha-D-Glucose <=> alpha-D-Glucose 6-phosphate. ATP + alpha-D-Glucose <=> ADP + alpha-D-Glucose 6-phosphate (R01786, EC 2.7.1.1). Catalysed by hexokinase: D8B26_003767, HXK1, GLK1, CPC735_024660, CPC735_053560, CPC735_073400.
Homoisocitrate <=> 2-Oxoadipate. Homoisocitrate + NAD+ <=> 2-Oxoadipate + CO2 + NADH + H+ (R01934, EC 1.1.1.87). Catalysed by homoisocitrate dehydrogenase: LYS12 (9690651), CPC735_020650.
2-Hexaprenyl-3-methyl-5-hydroxy-6-methoxy-1,4-benzoquinone <=> Ubiquinone-6. 2-Hexaprenyl-3-methyl-5-hydroxy-6-methoxy-1,4-benzoquinone + S-Adenosyl-L-methionine <=> Ubiquinone-6 + S-Adenosyl-L-homocysteine (R02175, EC 2.1.1.64). Catalysed by polyprenyldihydroxybenzoate methyltransferase / 3-demethylubiquinol 3-O-methyltransferase: COQ3, CPC735_056700.
N-Acetylornithine <=> N-Acetyl-L-glutamate 5-semialdehyde. N-Acetylornithine + 2-Oxoglutarate <=> N-Acetyl-L-glutamate 5-semialdehyde + L-Glutamate (R02283, EC 2.6.1.11). Catalysed by acetylornithine aminotransferase: ARG8 (9693004), CPC735_064760.
Prunasin <=> Mandelonitrile. Prunasin + H2O <=> Mandelonitrile + D-Glucose (R02558, EC 3.2.1.21). Catalysed by beta-glucosidase: D8B26_001819, D8B26_003357, D8B26_007165, CPC735_004560, CPC735_012240, CPC735_050570.
Prunasin <=> Amygdalin. Prunasin + D-Glucose <=> Amygdalin + H2O (R02985, EC 3.2.1.21). Catalysed by beta-glucosidase: D8B26_001819, D8B26_003357, D8B26_007165, CPC735_004560, CPC735_012240, CPC735_050570.
(S)-3-Hydroxybutanoyl-CoA <=> Crotonoyl-CoA. (S)-3-Hydroxybutanoyl-CoA <=> Crotonoyl-CoA + H2O (R03026, EC 4.2.1.17). Catalysed by enoyl-CoA hydratase: D8B26_003707 (9697352), CPC735_073950.
(S)-2-Methylbutanoyl-CoA <=> 2-Methylbut-2-enoyl-CoA. (S)-2-Methylbutanoyl-CoA + Acceptor <=> 2-Methylbut-2-enoyl-CoA + Reduced acceptor (R03172, EC 1.3.8.5, 1.3.8.7). Catalysed by acyl-CoA dehydrogenase: D8B26_005824, D8B26_000627, CPC735_026050, CPC735_036070; short-chain 2-methylacyl-CoA dehydrogenase: D8B26_002845, CPC735_009150.
Links (S)-2-Methylbutanoyl-CoA and CoA. (S)-2-Methylbutanoyl-CoA + Enzyme N6-(dihydrolipoyl)lysine <=> CoA + [Dihydrolipoyllysine-residue (2-methylpropanoyl)transferase] S-(2-methylbutanoyl)dihydrolipoyllysine (R03174, EC 2.3.1.168). Catalysed by 2-oxoisovalerate dehydrogenase E2 component (dihydrolipoyl transacylase): D8B26_001585 (9691089), CPC735_048440.
Lathosterol <=> 5alpha-Cholest-8-en-3beta-ol (R03353, EC 5.3.3.5). Catalysed by cholestenol Delta-isomerase: D8B26_002810, CPC735_009450.
5-Phosphoribosylamine <=> 5'-Phosphoribosylglycinamide. ATP + 5-Phosphoribosylamine + Glycine <=> ADP + Orthophosphate + 5'-Phosphoribosylglycinamide (R04144, EC 6.3.4.13). Catalysed by phosphoribosylamine--glycine ligase / phosphoribosylformylglycinamidine cyclo-ligase: D8B26_000665 (9696572), CPC735_036380.
5'-Phosphoribosylglycinamide <=> 5'-Phosphoribosyl-N-formylglycinamide. 10-Formyltetrahydrofolate + 5'-Phosphoribosylglycinamide <=> Tetrahydrofolate + 5'-Phosphoribosyl-N-formylglycinamide (R04325, EC 2.1.2.2). Catalysed by phosphoribosylglycinamide formyltransferase: CPC735_070500.
5'-Phosphoribosyl-N-formylglycinamide <=> 2-(Formamido)-N1-(5'-phosphoribosyl)acetamidine. ATP + 5'-Phosphoribosyl-N-formylglycinamide + L-Glutamine + H2O <=> ADP + Orthophosphate + 2-(Formamido)-N1-(5'-phosphoribosyl)acetamidine + L-Glutamate (R04463, EC 6.3.5.3). Catalysed by phosphoribosylformylglycinamidine synthase: D8B26_006285 (9695265), CPC735_029610.
2-(Formamido)-N1-(5'-phosphoribosyl)acetamidine <=> Aminoimidazole ribotide. ATP + 2-(Formamido)-N1-(5'-phosphoribosyl)acetamidine <=> ADP + Orthophosphate + Aminoimidazole ribotide (R04208, EC 6.3.3.1). Catalysed by phosphoribosylamine--glycine ligase / phosphoribosylformylglycinamidine cyclo-ligase: D8B26_000665, CPC735_036380.
1-(5-Phospho-D-ribosyl)-5-amino-4-imidazolecarboxylate <=> Aminoimidazole ribotide. 1-(5-Phospho-D-ribosyl)-5-amino-4-imidazolecarboxylate <=> Aminoimidazole ribotide + CO2 (R04209, EC 4.1.1.21). Catalysed by phosphoribosylaminoimidazole carboxylase: ADE2 (9691758), CPC735_055130.
1-(5-Phospho-D-ribosyl)-5-amino-4-imidazolecarboxylate <=> 1-(5'-Phosphoribosyl)-5-amino-4-(N-succinocarboxamide)-imidazole. ATP + 1-(5-Phospho-D-ribosyl)-5-amino-4-imidazolecarboxylate + L-Aspartate <=> ADP + Orthophosphate + 1-(5'-Phosphoribosyl)-5-amino-4-(N-succinocarboxamide)-imidazole (R04591, EC 6.3.2.6). Catalysed by phosphoribosylaminoimidazole-succinocarboxamide synthase: ADE1 (9692043), CPC735_057980.
1-(5'-Phosphoribosyl)-5-amino-4-(N-succinocarboxamide)-imidazole <=> 1-(5'-Phosphoribosyl)-5-amino-4-imidazolecarboxamide. 1-(5'-Phosphoribosyl)-5-amino-4-(N-succinocarboxamide)-imidazole <=> Fumarate + 1-(5'-Phosphoribosyl)-5-amino-4-imidazolecarboxamide (R04559, EC 4.3.2.2). Catalysed by adenylosuccinate lyase: ADE13 (9693693), CPC735_002320.
1-(5'-Phosphoribosyl)-5-amino-4-imidazolecarboxamide <=> 1-(5'-Phosphoribosyl)-5-formamido-4-imidazolecarboxamide. 10-Formyltetrahydrofolate + 1-(5'-Phosphoribosyl)-5-amino-4-imidazolecarboxamide <=> Tetrahydrofolate + 1-(5'-Phosphoribosyl)-5-formamido-4-imidazolecarboxamide (R04560, EC 2.1.2.3). Catalysed by phosphoribosylaminoimidazolecarboxamide formyltransferase / IMP cyclohydrolase: ADE17, CPC735_019170.
(2S,3S)-3-Hydroxy-2-methylbutanoyl-CoA <=> 2-Methylbut-2-enoyl-CoA. (2S,3S)-3-Hydroxy-2-methylbutanoyl-CoA <=> 2-Methylbut-2-enoyl-CoA + H2O (R04204, EC 4.2.1.17). Catalysed by enoyl-CoA hydratase: D8B26_003707, CPC735_073950.
Homoisocitrate <=> (Z)-But-1-ene-1,2,4-tricarboxylate. Homoisocitrate <=> (Z)-But-1-ene-1,2,4-tricarboxylate + H2O (R04371, EC 4.2.1.36). Catalysed by homoaconitate hydratase: LYS4 (9696652), CPC735_037180.
Lathosterol <=> 7-Dehydrocholesterol. Lathosterol + 2 Ferrocytochrome b5 + Oxygen + 2 H+ <=> 7-Dehydrocholesterol + 2 Ferricytochrome b5 + 2 H2O (R07215, EC 1.14.19.20). Catalysed by Delta7-sterol 5-desaturase: ERG3, D8B26_007167, CPC735_012260, CPC735_037410.
1,7-Dimethylxanthine <=> 1,7-Dimethyluric acid. 1,7-Dimethylxanthine + Oxygen + H2O <=> 1,7-Dimethyluric acid + Hydrogen peroxide (R07977, EC 1.17.3.2). Catalysed by xanthine dehydrogenase/oxidase: D8B26_001705 (9691195), CPC735_049500.
Versicolorone <=> Versiconol acetate. Versicolorone + NADPH + H+ + Oxygen <=> Versiconol acetate + NADP+ + H2O (R10478). Catalysed by hydroxyversicolorone monooxygenase: D8B26_007166, CPC735_012250.
Very-long-chain (3R)-3-hydroxyacyl-CoA <=> Very-long-chain 3-oxoacyl-CoA. Very-long-chain (3R)-3-hydroxyacyl-CoA + NADP+ <=> Very-long-chain 3-oxoacyl-CoA + NADPH + H+ (R10826, EC 1.1.1.330). Catalysed by 17beta-estradiol 17-dehydrogenase / very-long-chain 3-oxoacyl-CoA reductase: D8B26_004484 (9690522), D8B26_008122 (9697035), CPC735_022060, CPC735_070780.
Very-long-chain (3R)-3-hydroxyacyl-CoA <=> Very-long-chain trans-2,3-dehydroacyl-CoA. Very-long-chain (3R)-3-hydroxyacyl-CoA <=> Very-long-chain trans-2,3-dehydroacyl-CoA + H2O (R10827, EC 4.2.1.134). Catalysed by very-long-chain (3R)-3-hydroxyacyl-CoA dehydratase: D8B26_007477 (9692522), CPC735_015040.
Very-long-chain trans-2,3-dehydroacyl-CoA <=> Very-long-chain acyl-CoA. Very-long-chain acyl-CoA + NADP+ <=> Very-long-chain trans-2,3-dehydroacyl-CoA + NADPH + H+ (R10828, EC 1.3.1.93). Catalysed by very-long-chain enoyl-CoA reductase: TSC13 (9691208), CPC735_049630.
UDP-glucose <=> D-Glucose 1-phosphate. UTP + D-Glucose 1-phosphate <=> Diphosphate + UDP-glucose (R00289, EC 2.7.7.9). Catalysed by UTP--glucose-1-phosphate uridylyltransferase: UGP1 (9697254), CPC735_072970.
UDP-glucose <=> Amylose. UDP-glucose + Amylose <=> UDP + Amylose (R00292, EC 2.4.1.11). Catalysed by glycogen synthase: GSY1 (9695251), CPC735_029470; glycogenin: GLG2_1 (9693895), CPC735_004380.
D-Fructose <=> D-Fructose 6-phosphate. ATP + D-Fructose <=> ADP + D-Fructose 6-phosphate (R00760, EC 2.7.1.1). Catalysed by hexokinase: D8B26_003767, HXK1, GLK1, CPC735_024660, CPC735_053560, CPC735_073400.
Sucrose <=> D-Fructose. Sucrose + H2O <=> D-Fructose + D-Glucose (R00801, EC 3.2.1.20). Catalysed by alpha-glucosidase: CPC735_010710.
UDP-glucose <=> alpha,alpha'-Trehalose 6-phosphate. UDP-glucose + alpha-D-Glucose 6-phosphate <=> UDP + alpha,alpha'-Trehalose 6-phosphate (R02737, EC 2.4.1.15). Catalysed by trehalose 6-phosphate synthase: CPC735_047560; trehalose 6-phosphate synthase/phosphatase: TPS2_1 (9690769), CPC735_045240.
alpha,alpha'-Trehalose 6-phosphate <=> alpha,alpha-Trehalose. alpha,alpha'-Trehalose 6-phosphate + H2O <=> alpha,alpha-Trehalose + Orthophosphate (R02778, EC 3.1.3.12). Catalysed by trehalose 6-phosphate synthase/phosphatase: TPS2_1, CPC735_045240.
(S)-3-Methyl-2-oxopentanoic acid + Enzyme N6-(lipoyl)lysine <=> [Dihydrolipoyllysine-residue (2-methylpropanoyl)transferase] S-(2-methylbutanoyl)dihydrolipoyllysine + CO2 (R04225, EC 1.2.4.4). Catalysed by 2-oxoisovalerate dehydrogenase E1 component subunit alpha: D8B26_001825 (9691309), CPC735_050640; 2-oxoisovalerate dehydrogenase E1 component subunit beta: D8B26_002000 (9691460), CPC735_052150.
Episterol + 2 Ferrocytochrome b5 + Oxygen + 2 H+ <=> 5,7,24(28)-Ergostatrienol + 2 Ferricytochrome b5 + 2 H2O (R07505). Catalysed by Delta7-sterol 5-desaturase: ERG3, D8B26_007167, CPC735_012260, CPC735_037410.
Enzyme N6-(dihydrolipoyl)lysine + NAD+ <=> Enzyme N6-(lipoyl)lysine + NADH + H+ (R07618, EC 1.8.1.4). Catalysed by dihydrolipoyl dehydrogenase: LPD1, CPC735_066840.

## Other genes on the map
PDC1 (9693981): pyruvate decarboxylase [K01568; EC 4.1.1.1]
D8B26_002975 (9694259): pyruvate decarboxylase [K01568; EC 4.1.1.1]
CPC735_005250: pyruvate decarboxylase, putative [K01568; EC 4.1.1.1]
CPC735_008040: Thiamine pyrophosphate enzyme family [K01568; EC 4.1.1.1]
D8B26_004739 (9696038): isopenicillin-N N-acyltransferase like protein [K19200]
CPC735_062710: Acyl-coenzyme A:6-aminopenicillanic-acid-acyltransferase 40 kDa form, putative [K19200]
CPC735_068300: isopenicillin N epimerase, putative [K20247; EC 4.4.1.36]
D8B26_008303 (9693599): trehalose 6-phosphate synthase complex regulatory subunit [K22337]
CPC735_044150: trehalose-phosphatase, putative [K22337]

The pathway described above: Biosynthesis of secondary metabolites - Coccidioides posadasii
KEGG pathway cpw01110

## Modules complete in this genome
Valine/isoleucine biosynthesis, pyruvate => valine / 2-oxobutanoate => isoleucine (M00019)
Shikimate pathway, phosphoenolpyruvate + erythrose-4P => chorismate (M00022)
Tryptophan biosynthesis, chorismate => tryptophan (M00023)
Phenylalanine biosynthesis, chorismate => phenylpyruvate => phenylalanine (M00024)
C10-C20 isoprenoid biosynthesis, non-plant eukaryotes (M00367)
Histidine biosynthesis, PRPP => histidine (M00026)
Glyoxylate cycle (M00012)
Threonine biosynthesis, aspartate => homoserine => threonine (M00018)
C5 isoprenoid biosynthesis, mevalonate pathway (M00095)
Leucine biosynthesis, 2-oxoisovalerate => 2-oxoisocaproate (M00432)
Heme biosynthesis, animals and fungi, glycine => heme (M00868)
Ergothioneine biosynthesis, fungi, histidine => ergothioneine (M01061)
Ferricrocin biosynthesis, ornithine => ferricrocin (M01070)
